Cardiolipin Biosynthesis CL(14:0/20:1(11Z)/22:1(13Z)/22:1(13Z)) (SMP0096957, PW097980)

Organism: Drosophila melanogaster
Category: Metabolite Pathway / Metabolic

Description:
Cardiolipin (CL) is an important component of the inner mitochondrial membrane where it constitutes about 20% of the total lipid composition. It is essential for the optimal function of numerous enzymes that are involved in mitochondrial energy metabolism (Wikipedia). Cardiolipin biosynthesis occurs mainly in the mitochondria, but there also exists an alternative synthesis route for CDP-diacylglycerol that takes place in the endoplasmic reticulum. This second route may supplement this pathway. All membrane-localized enzymes are coloured dark green in the image. First, dihydroxyacetone phosphate (or glycerone phosphate) from glycolysis is used by the cytosolic enzyme glycerol-3-phosphate dehydrogenase [NAD(+)] to synthesize sn-glycerol 3-phosphate. Second, the mitochondrial outer membrane enzyme glycerol-3-phosphate acyltransferase esterifies an acyl-group to the sn-1 position of sn-glycerol 3-phosphate to form 1-acyl-sn-glycerol 3-phosphate (lysophosphatidic acid or LPA). Third, the enzyme 1-acyl-sn-glycerol-3-phosphate acyltransferase converts LPA into phosphatidic acid (PA or 1,2-diacyl-sn-glycerol 3-phosphate) by esterifying an acyl-group to the sn-2 position of the glycerol backbone. PA is then transferred to the inner mitochondrial membrane to continue cardiolipin synthesis. Fourth, magnesium-dependent phosphatidate cytidylyltransferase catalyzes the conversion of PA into CDP-diacylglycerol. Fifth, CDP-diacylglycerol--glycerol-3-phosphate 3-phosphatidyltransferase synthesizes phosphatidylglycerophosphate (PGP). Sixth, phosphatidylglycerophosphatase and protein-tyrosine phosphatase dephosphorylates PGP to form phosphatidylglycerol (PG). Last, cardiolipin synthase catalyzes the synthesis of cardiolipin by transferring a phosphatidyl group from a second CDP-diacylglycerol to PG. It requires a divalent metal cation cofactor.

Proteins:
Phosphatidate cytidylyltransferase (CdsA-RA, B6IDT4); BcDNA.GH07066 (mino, Q9Y137); 1-acyl-sn-glycerol-3-phosphate acyltransferase (Agpat1, Q9VYJ4); Glycerol-3-phosphate dehydrogenase [NAD(+)], cytoplasmic (Gpdh, Q9VML0); CDP-diacylglycerol--glycerol-3-phosphate 3-phosphatidyltransferase (PL D, Q9VE36); Phosphatidylglycerophosphatase and protein-tyrosine phosphatase 1 (PTPMT1, Q9VCI6); Probable cardiolipin synthase (CMP-forming) (CLS, Q9VBN4)

Metabolites:
CDP-DG(14:0/20:1(11Z)); CDP-DG(22:1(13Z)/22:1(13Z)); CL(14:0/20:1(11Z)/22:1(13Z)/22:1(13Z)); Coenzyme A; Cytidine monophosphate; Cytidine triphosphate; Dihydroxyacetone phosphate; Glycerol 3-phosphate; Gondoyl-CoA; Hydrogen Ion; LPA(14:0/0:0); NAD; NADH; PA(14:0/20:1(11Z)); PG(14:0/20:1(11Z)); PGP(14:0/20:1(11Z)); Phosphate; Pyrophosphate; Tetradecanoyl-CoA; Water

Reactions and transport:
1. NADH + Dihydroxyacetone phosphate + Hydrogen Ion => NAD + Glycerol 3-phosphate; enzyme: Glycerol-3-phosphate dehydrogenase [NAD(+)], cytoplasmic (Gpdh)
2. Tetradecanoyl-CoA + Glycerol 3-phosphate => Coenzyme A + LPA(14:0/0:0); enzyme: BcDNA.GH07066 (mino)
3. Gondoyl-CoA + LPA(14:0/0:0) => Coenzyme A + PA(14:0/20:1(11Z)); enzyme: 1-acyl-sn-glycerol-3-phosphate acyltransferase (Agpat1)
4. Transport: PA(14:0/20:1(11Z)) [Mitochondrial Outer Membrane] => PA(14:0/20:1(11Z)) [Mitochondrial Inner Membrane]
5. Cytidine triphosphate + PA(14:0/20:1(11Z)) => CDP-DG(14:0/20:1(11Z)) + Pyrophosphate; enzyme: Phosphatidate cytidylyltransferase (CdsA-RA); EC 2.7.7.41
6. CDP-DG(14:0/20:1(11Z)) + Glycerol 3-phosphate => Cytidine monophosphate + PGP(14:0/20:1(11Z)); enzyme: CDP-diacylglycerol--glycerol-3-phosphate 3-phosphatidyltransferase (PL D); EC 2.7.8.5
7. Water + PGP(14:0/20:1(11Z)) => Phosphate + PG(14:0/20:1(11Z)); enzyme: Phosphatidylglycerophosphatase and protein-tyrosine phosphatase 1 (PTPMT1)
8. CDP-DG(22:1(13Z)/22:1(13Z)) + PG(14:0/20:1(11Z)) => Cytidine monophosphate + CL(14:0/20:1(11Z)/22:1(13Z)/22:1(13Z)); enzyme: Probable cardiolipin synthase (CMP-forming) (CLS)

Linked pathways:
Glycolysis via Dihydroxyacetone phosphate

References:
PMID 21676256, PMID 22409430, PMID 21985965, PMID 10731132, PMID 12537568, PMID 12537572